Phosphatidylethanolamine Biosynthesis PE(15:0/20:4(8Z,11Z,14Z,17Z)) (SMP0015132, PW016004)

Organism: Homo sapiens
Category: Metabolite Pathway / Metabolic

Description
Phosphatidylethanolamines (PE) are a class of phospholipids that incorporate a phosphoric acid headgroup into a diacylglycerol backbone. They are the second most abundant phospholipid in eukaryotic cell membranes, and contrary to phosphatidylcholine, it is concentrated with phosphatidylserine in the cell membrane's inner leaflet. In Homo sapiens, there exist two phosphatidylethanolamine biosynthesis pathways. In the visualization, all enzymes that are dark green in colour are membrane-localized. The first pathway synthesizes phosphatidylethanolamine from ethanolamine via the Kennedy pathway. First, the cytosol-localized enzyme choline/ethanolamine kinase catalyzes the conversion of choline into phosphocholine. Second, choline-phosphate cytidylyltransferase, localized to the endoplasmic reticulum membrane, catalyzes the conversion of phosphocholine to CDP-choline. Last, choline/ethanolaminephosphotransferase catalyzes phosphatidylcholine biosynthesis from CDP-choline. It requires either magnesium or manganese ions as cofactors. Phosphatidylethanolamine is also synthesized from phosphatidylserine at the mitochondrial inner membrane by phosphatidylserine decarboxylase. Phosphatidylserine, itself, is synthesized using a base-exchange reaction with phosphatidylcholine. This reaction is catalyzed by phosphatidylserine synthase which is located in the endoplasmic reticulum membrane.

Reactions
1. Ethanolamine + Adenosine triphosphate => Adenosine diphosphate + Hydrogen Ion + O-Phosphoethanolamine; enzyme: Choline kinase alpha (CHKA); EC 2.7.1.82
2. Cytidine triphosphate + O-Phosphoethanolamine => CDP-Ethanolamine + Pyrophosphate; enzyme: Ethanolamine-phosphate cytidylyltransferase (PCYT2); EC 2.7.7.14
3. DG(15:0/20:4(8Z,11Z,14Z,17Z)/0:0) + CDP-Ethanolamine => Cytidine monophosphate + PE(15:0/20:4(8Z,11Z,14Z,17Z)); enzyme: Choline/ethanolaminephosphotransferase 1 (CEPT1)
4. PC(15:0/20:4(8Z,11Z,14Z,17Z)) + L-Serine => Choline + PS(15:0/20:4(8Z,11Z,14Z,17Z)); enzyme: Phosphatidylserine synthase 1 (PTDSS1); EC 2.7.8.-
5. PS(15:0/20:4(8Z,11Z,14Z,17Z)) => Carbon dioxide + PE(15:0/20:4(8Z,11Z,14Z,17Z)); enzyme: Phosphatidylserine decarboxylase proenzyme (PISD)

Linked pathways
Phosphatidylcholine Biosynthesis via PC(15:0/20:4(8Z,11Z,14Z,17Z))

Proteins
Phosphatidylserine synthase 1 (PTDSS1, P48651); Phosphatidylserine decarboxylase proenzyme (PISD, Q9UG56); Ethanolamine-phosphate cytidylyltransferase (PCYT2, Q99447); Choline/ethanolaminephosphotransferase 1 (CEPT1, Q9Y6K0); Choline kinase alpha (CHKA, P35790)

Metabolites
Adenosine diphosphate; Adenosine triphosphate; CDP-Ethanolamine; Carbon dioxide; Choline; Cytidine monophosphate; Cytidine triphosphate; DG(15:0/20:4(8Z,11Z,14Z,17Z)/0:0); Ethanolamine; Hydrogen Ion; L-Serine; O-Phosphoethanolamine; PC(15:0/20:4(8Z,11Z,14Z,17Z)); PE(15:0/20:4(8Z,11Z,14Z,17Z)); PS(15:0/20:4(8Z,11Z,14Z,17Z)); Pyrophosphate

References
PMID 22791820, PMID 10893425, PMID 19915674, PMID 1618328, PMID 16554811, PMID 15489334, PMID 9083101, PMID 14702039